Glycine, serine and threonine metabolism in [Eubacterium] sp. 2789STDY5834909 (metagenomic species pangenome msp_0674)
Subsystem of Gut microbiome atlas model msp_0674, a genome-scale metabolic model of [Eubacterium] sp. 2789STDY5834909 (metagenomic species pangenome msp_0674). It holds 20 reactions.
The model file names no subsystems; reactions are grouped by the subsystem or pathway that their identifiers have in BiGG, VMH, KEGG or MetaCyc, so a group may be only a fragment of its pathway.

reaction | equation | compartment | EC | gene rule | PMID
rxn00165: L-serine ammonia-lyase | L-Serine → NH3 + Pyruvate | cytosol | 4.2.1.13, 4.3.1.15, 4.3.1.17, 4.3.1.19 | - | -
rxn00422: L-Serine:pyruvate aminotransferase | Pyruvate + L-Serine ⇌ L-Alanine + Hydroxypyruvate | cytosol | 2.6.1.51 | - | -
rxn00424: L-Serine:glyoxylate aminotransferase | Glyoxalate + L-Serine ⇌ Glycine + Hydroxypyruvate | cytosol | 2.6.1.45 | - | -
rxn00275: Glycine:2-oxoglutarate aminotransferase | 2-Oxoglutarate + Glycine ⇌ L-Glutamate + Glyoxalate | cytosol | 2.6.1.4 | - | -
rxn02914: 3-Phosphoserine:2-oxoglutarate aminotransferase | 2-Oxoglutarate + phosphoserine ⇌ L-Glutamate + 3-Phosphonooxypyruvate | cytosol | 2.6.1.52 | - | -
rxn04786: L-2,4-diaminobutyrate:2-oxoglutarate 4-aminotransferase | L-Glutamate + L-Aspartate4-semialdehyde ⇌ 2-Oxoglutarate + L-2,4-Diaminobutyrate | cytosol | 2.6.1.76 | - | -
rxn07465: L-2,4-diaminobutanoate carboxy-lyase | H+ + L-2,4-Diaminobutyrate → CO2 + 1,3-Propanediamine | cytosol | 4.1.1.86 | - | -
rxn01101: 3-Phospho-D-glycerate:NAD+ 2-oxidoreductase | NADH + H+ + 3-Phosphonooxypyruvate → NAD + 3-Phosphoglycerate | cytosol | 1.1.1.95 | - | -
rxn00541: L-Threonine acetaldehyde-lyase | Glycine + Acetaldehyde → L-Threonine | cytosol | 4.1.2.5 | - | -
rxn00737: L-threonine ammonia-lyase | L-Threonine → NH3 + 2-Oxobutyrate | cytosol | 4.3.1.19 | - | -
rxn00742: L-Cystathionine Lysteine-lyase (deaminating) | H2O + Cystathionine ⇌ NH3 + L-Cysteine + 2-Oxobutyrate | cytosol | 4.4.1.1 | - | -
rxn01011: D-Glycerate:NADP+ 2-oxidoreductase | NADH + H+ + Hydroxypyruvate → NAD + Glycerate | cytosol | 1.1.1.26, 1.1.1.29, 1.1.1.81 | - | -
rxn01013: D-Glycerate:NADP+ 2-oxidoreductase | NADPH + H+ + Hydroxypyruvate → NADP + Glycerate | cytosol | 1.1.1.79, 1.1.1.81 | - | -
rxn00337: ATP:L-aspartate 4-phosphotransferase | ATP + L-Aspartate + H+ ⇌ ADP + 4-Phospho-L-aspartate | cytosol | 2.7.2.4 | - | -
rxn01643: L-Aspartate-4-semialdehyde:NADP+ oxidoreductase (phosphorylating) | NADP + Phosphate + L-Aspartate4-semialdehyde ⇌ NADPH + 4-Phospho-L-aspartate | cytosol | 1.2.1.11 | - | -
rxn01068: L-Threonine:NAD+ oxidoreductase | NADH + H+ + L-2-Amino-acetoacetate → NAD + L-Threonine | cytosol | 1.1.1.103 | - | -
rxn01069: O-Phospho-L-homoserine phospho-lyase (adding water) | H2O + O-Phospho-L-homoserine → Phosphate + H+ + L-Threonine | cytosol | 4.2.3.1, 4.2.99.2 | - | -
rxn01964: L-Serine hydro-lyase (adding indoleglycerol-phosphate) | L-Serine + Indoleglycerol phosphate → H2O + L-Tryptophan + Glyceraldehyde3-phosphate | cytosol | 4.2.1.20 | - | -
rxn04142: L-Allothreonine acetaldehyde-lyase | L-Allothreonine → Glycine + Acetaldehyde | cytosol | 4.1.2.5 | - | -
rxn06044: CDPdiacylglycerol:L-serine 3-O-phosphatidyltransferase | L-Serine + CDP-diacylglycerol → CMP + H+ + ps_BS | cytosol | 2.7.8.8 | - | -